Andres (Talon-Jost/SynCom): histamine degradation
Organism: an organism or community that the file does not name
29 reactions and 33 genes.

1. 2,5-dioxopentanoate:NADP+ 5-oxidoreductase, EC 1.2.1.26
   H2O + NADP + 2,5-Dioxopentanoate ⇌ 2 H+ + 2-Oxoglutarate + NADPH  (cytosol)
   Genes: gnl_DSMZ_unitig_0_quiver_consensus_1266793_1265372 or gnl_DSMZ_unitig_0_quiver_consensus_1271596_1270181 or gnl_DSMZ_unitig_0_quiver_consensus_2336076_2337554 or gnl_DSMZ_unitig_0_quiver_consensus_240730_242166 or gnl_DSMZ_unitig_0_quiver_consensus_2675802_2677316 or gnl_DSMZ_unitig_0_quiver_consensus_3129301_3130752 or gnl_DSMZ_unitig_0_quiver_consensus_3474543_3475964 or gnl_DSMZ_unitig_0_quiver_consensus_3929091_3930542 or gnl_DSMZ_unitig_0_quiver_consensus_398703_397282 or gnl_DSMZ_unitig_0_quiver_consensus_4062040_4060589 or gnl_DSMZ_unitig_0_quiver_consensus_4098407_4096932 or gnl_DSMZ_unitig_0_quiver_consensus_4192410_4190968 or gnl_DSMZ_unitig_0_quiver_consensus_4339104_4340543 or gnl_DSMZ_unitig_0_quiver_consensus_4456530_4457885 or gnl_DSMZ_unitig_0_quiver_consensus_5575875_5574460 or gnl_DSMZ_unitig_0_quiver_consensus_5932850_5931411 or gnl_DSMZ_unitig_0_quiver_consensus_6231957_6233459 or gnl_DSMZ_unitig_0_quiver_consensus_6529508_6530965 or gnl_DSMZ_unitig_0_quiver_consensus_6630116_6631471 or gnl_DSMZ_unitig_0_quiver_consensus_6859512_6858040 or gnl_DSMZ_unitig_0_quiver_consensus_819159_820610 or gnl_DSMZ_unitig_0_quiver_consensus_839521_840966

2. Acetaldehyde:NAD+ oxidoreductase, EC 1.2.1.5
   H2O + NAD + Acetaldehyde → 2 H+ + NADH + Acetate  (cytosol)
   Genes: gnl_DSMZ_unitig_0_quiver_consensus_1266793_1265372 or gnl_DSMZ_unitig_0_quiver_consensus_1271596_1270181 or gnl_DSMZ_unitig_0_quiver_consensus_2336076_2337554 or gnl_DSMZ_unitig_0_quiver_consensus_240730_242166 or gnl_DSMZ_unitig_0_quiver_consensus_2675802_2677316 or gnl_DSMZ_unitig_0_quiver_consensus_3129301_3130752 or gnl_DSMZ_unitig_0_quiver_consensus_3474489_3475952 or gnl_DSMZ_unitig_0_quiver_consensus_3929091_3930542 or gnl_DSMZ_unitig_0_quiver_consensus_398703_397282 or gnl_DSMZ_unitig_0_quiver_consensus_4062040_4060589 or gnl_DSMZ_unitig_0_quiver_consensus_4098407_4096932 or gnl_DSMZ_unitig_0_quiver_consensus_4192410_4190968 or gnl_DSMZ_unitig_0_quiver_consensus_4339104_4340543 or gnl_DSMZ_unitig_0_quiver_consensus_5575875_5574460 or gnl_DSMZ_unitig_0_quiver_consensus_5932850_5931411 or gnl_DSMZ_unitig_0_quiver_consensus_6231957_6233459 or gnl_DSMZ_unitig_0_quiver_consensus_6529508_6530965 or gnl_DSMZ_unitig_0_quiver_consensus_6630116_6631471 or gnl_DSMZ_unitig_0_quiver_consensus_6859512_6858040

3. 3-aminopropanal:NAD+ oxidoreductase, EC 1.2.1.19, 1.5.1.35
   2 H+ + NADH + beta-Alanine ⇌ H2O + NAD + 3-Aminopropanal  (cytosol)
   Genes: gnl_DSMZ_unitig_0_quiver_consensus_1266793_1265372 or gnl_DSMZ_unitig_0_quiver_consensus_1271596_1270181 or gnl_DSMZ_unitig_0_quiver_consensus_2336076_2337554 or gnl_DSMZ_unitig_0_quiver_consensus_240730_242166 or gnl_DSMZ_unitig_0_quiver_consensus_2675802_2677316 or gnl_DSMZ_unitig_0_quiver_consensus_3129301_3130752 or gnl_DSMZ_unitig_0_quiver_consensus_3474489_3475952 or gnl_DSMZ_unitig_0_quiver_consensus_3929091_3930542 or gnl_DSMZ_unitig_0_quiver_consensus_398703_397282 or gnl_DSMZ_unitig_0_quiver_consensus_4062040_4060589 or gnl_DSMZ_unitig_0_quiver_consensus_4098407_4096932 or gnl_DSMZ_unitig_0_quiver_consensus_4192410_4190968 or gnl_DSMZ_unitig_0_quiver_consensus_4339104_4340543 or gnl_DSMZ_unitig_0_quiver_consensus_5575875_5574460 or gnl_DSMZ_unitig_0_quiver_consensus_5932850_5931411 or gnl_DSMZ_unitig_0_quiver_consensus_6231957_6233459 or gnl_DSMZ_unitig_0_quiver_consensus_6529508_6530965 or gnl_DSMZ_unitig_0_quiver_consensus_6630116_6631471 or gnl_DSMZ_unitig_0_quiver_consensus_6859512_6858040

4. Putrescine:oxygen oxidoreductase (deaminating), EC 1.4.3.22
   H2O + O2 + Putrescine → H2O2 + NH3 + 4-Aminobutanal  (cytosol)

5. 4-Aminobutyraldehyde:NAD+ oxidoreductase, EC 1.2.1.3, 1.1.1.70
   H2O + NADP + 4-Aminobutanal → 2 H+ + NADPH + GABA  (cytosol)
   Genes: gnl_DSMZ_unitig_0_quiver_consensus_1266793_1265372 or gnl_DSMZ_unitig_0_quiver_consensus_1271596_1270181 or gnl_DSMZ_unitig_0_quiver_consensus_2336076_2337554 or gnl_DSMZ_unitig_0_quiver_consensus_240730_242166 or gnl_DSMZ_unitig_0_quiver_consensus_2675802_2677316 or gnl_DSMZ_unitig_0_quiver_consensus_3129301_3130752 or gnl_DSMZ_unitig_0_quiver_consensus_3474543_3475964 or gnl_DSMZ_unitig_0_quiver_consensus_3929091_3930542 or gnl_DSMZ_unitig_0_quiver_consensus_398718_397255 or gnl_DSMZ_unitig_0_quiver_consensus_4062040_4060589 or gnl_DSMZ_unitig_0_quiver_consensus_4098407_4096932 or gnl_DSMZ_unitig_0_quiver_consensus_4192410_4190968 or gnl_DSMZ_unitig_0_quiver_consensus_4339104_4340543 or gnl_DSMZ_unitig_0_quiver_consensus_5575875_5574460 or gnl_DSMZ_unitig_0_quiver_consensus_6231957_6233459 or gnl_DSMZ_unitig_0_quiver_consensus_6529508_6530965 or gnl_DSMZ_unitig_0_quiver_consensus_6630116_6631471 or gnl_DSMZ_unitig_0_quiver_consensus_6859512_6858040

6. 4-aminobutanal:NAD+ 1-oxidoreductase, EC 1.2.1.19, 1.5.1.35
   H2O + NAD + 4-Aminobutanal → 2 H+ + NADH + GABA  (cytosol)
   Genes: gnl_DSMZ_unitig_0_quiver_consensus_1266793_1265372 or gnl_DSMZ_unitig_0_quiver_consensus_1271596_1270181 or gnl_DSMZ_unitig_0_quiver_consensus_2336076_2337554 or gnl_DSMZ_unitig_0_quiver_consensus_240730_242166 or gnl_DSMZ_unitig_0_quiver_consensus_2675802_2677316 or gnl_DSMZ_unitig_0_quiver_consensus_3129301_3130752 or gnl_DSMZ_unitig_0_quiver_consensus_3474543_3475964 or gnl_DSMZ_unitig_0_quiver_consensus_3929091_3930542 or gnl_DSMZ_unitig_0_quiver_consensus_398718_397255 or gnl_DSMZ_unitig_0_quiver_consensus_4062040_4060589 or gnl_DSMZ_unitig_0_quiver_consensus_4098407_4096932 or gnl_DSMZ_unitig_0_quiver_consensus_4192410_4190968 or gnl_DSMZ_unitig_0_quiver_consensus_4339104_4340543 or gnl_DSMZ_unitig_0_quiver_consensus_5575875_5574460 or gnl_DSMZ_unitig_0_quiver_consensus_5932829_5931387 or gnl_DSMZ_unitig_0_quiver_consensus_6231957_6233459 or gnl_DSMZ_unitig_0_quiver_consensus_6529508_6530965 or gnl_DSMZ_unitig_0_quiver_consensus_6630116_6631471 or gnl_DSMZ_unitig_0_quiver_consensus_6859512_6858040

7. D-Glyceraldehyde:NAD+ oxidoreductase, EC 1.2.1.3, 1.1.1.70
   H2O + NAD + D-Glyceraldehyde → 2 H+ + NADH + Glycerate  (cytosol)
   Genes: gnl_DSMZ_unitig_0_quiver_consensus_1266793_1265372 or gnl_DSMZ_unitig_0_quiver_consensus_1271596_1270181 or gnl_DSMZ_unitig_0_quiver_consensus_2336076_2337554 or gnl_DSMZ_unitig_0_quiver_consensus_240730_242166 or gnl_DSMZ_unitig_0_quiver_consensus_2675802_2677316 or gnl_DSMZ_unitig_0_quiver_consensus_3129301_3130752 or gnl_DSMZ_unitig_0_quiver_consensus_3474543_3475964 or gnl_DSMZ_unitig_0_quiver_consensus_3929091_3930542 or gnl_DSMZ_unitig_0_quiver_consensus_398718_397255 or gnl_DSMZ_unitig_0_quiver_consensus_4062040_4060589 or gnl_DSMZ_unitig_0_quiver_consensus_4098407_4096932 or gnl_DSMZ_unitig_0_quiver_consensus_4192410_4190968 or gnl_DSMZ_unitig_0_quiver_consensus_4339104_4340543 or gnl_DSMZ_unitig_0_quiver_consensus_5575875_5574460 or gnl_DSMZ_unitig_0_quiver_consensus_6231957_6233459 or gnl_DSMZ_unitig_0_quiver_consensus_6529508_6530965 or gnl_DSMZ_unitig_0_quiver_consensus_6630116_6631471 or gnl_DSMZ_unitig_0_quiver_consensus_6859512_6858040

8. 1H-Imidazole-4-ethanamine:oxygen oxidoreductase (deaminating) (copper-containing), EC 1.4.3.22
   H2O + O2 + Histamine → H2O2 + NH3 + Imidazole acetaldehyde  (cytosol)

9. Imidazole acetaldehyde:NAD+ oxidoreductase, EC 1.2.1.3, 1.1.1.70
   H2O + NAD + Imidazole acetaldehyde ⇌ 2 H+ + NADH + 4-Imidazoleacetate  (cytosol)
   Genes: gnl_DSMZ_unitig_0_quiver_consensus_1266793_1265372 or gnl_DSMZ_unitig_0_quiver_consensus_1271596_1270181 or gnl_DSMZ_unitig_0_quiver_consensus_2336076_2337554 or gnl_DSMZ_unitig_0_quiver_consensus_240730_242166 or gnl_DSMZ_unitig_0_quiver_consensus_2675802_2677316 or gnl_DSMZ_unitig_0_quiver_consensus_3129301_3130752 or gnl_DSMZ_unitig_0_quiver_consensus_3474543_3475964 or gnl_DSMZ_unitig_0_quiver_consensus_3929091_3930542 or gnl_DSMZ_unitig_0_quiver_consensus_398718_397255 or gnl_DSMZ_unitig_0_quiver_consensus_4062040_4060589 or gnl_DSMZ_unitig_0_quiver_consensus_4098407_4096932 or gnl_DSMZ_unitig_0_quiver_consensus_4192410_4190968 or gnl_DSMZ_unitig_0_quiver_consensus_4339104_4340543 or gnl_DSMZ_unitig_0_quiver_consensus_5575875_5574460 or gnl_DSMZ_unitig_0_quiver_consensus_6231957_6233459 or gnl_DSMZ_unitig_0_quiver_consensus_6529508_6530965 or gnl_DSMZ_unitig_0_quiver_consensus_6630116_6631471 or gnl_DSMZ_unitig_0_quiver_consensus_6859512_6858040

10. S-Adenosyl-L-methionine:histamine N-tele-methyltransferase, EC 2.1.1.8
   S-Adenosyl-L-methionine + Histamine ⇌ H+ + S-Adenosyl-homocysteine + 3-Methylhistamine  (cytosol)
   Genes: gnl_DSMZ_unitig_0_quiver_consensus_3030493_3031299

11. Tryptamine:oxygen oxidoreductase(deaminating)(flavin-containing), EC 1.4.3.4, 1.4.3.9
   H2O + O2 + Tryptamine → H2O2 + NH3 + Indoleacetaldehyde  (cytosol)
   Genes: gnl_DSMZ_unitig_0_quiver_consensus_1566758_1568098

12. Indole-3-acetaldehyde:NAD+ oxidoreductase, EC 1.2.1.3, 1.1.1.70
   H2O + NAD + Indoleacetaldehyde ⇌ 2 H+ + NADH + Indoleacetate  (cytosol)
   Genes: gnl_DSMZ_unitig_0_quiver_consensus_1266793_1265372 or gnl_DSMZ_unitig_0_quiver_consensus_1271596_1270181 or gnl_DSMZ_unitig_0_quiver_consensus_2336076_2337554 or gnl_DSMZ_unitig_0_quiver_consensus_240730_242166 or gnl_DSMZ_unitig_0_quiver_consensus_2675802_2677316 or gnl_DSMZ_unitig_0_quiver_consensus_3129301_3130752 or gnl_DSMZ_unitig_0_quiver_consensus_3474543_3475964 or gnl_DSMZ_unitig_0_quiver_consensus_3929091_3930542 or gnl_DSMZ_unitig_0_quiver_consensus_398718_397255 or gnl_DSMZ_unitig_0_quiver_consensus_4062040_4060589 or gnl_DSMZ_unitig_0_quiver_consensus_4098407_4096932 or gnl_DSMZ_unitig_0_quiver_consensus_4192410_4190968 or gnl_DSMZ_unitig_0_quiver_consensus_4339104_4340543 or gnl_DSMZ_unitig_0_quiver_consensus_5575875_5574460 or gnl_DSMZ_unitig_0_quiver_consensus_6231957_6233459 or gnl_DSMZ_unitig_0_quiver_consensus_6529508_6530965 or gnl_DSMZ_unitig_0_quiver_consensus_6630116_6631471 or gnl_DSMZ_unitig_0_quiver_consensus_6859512_6858040

13. 2-Propyn-1-al:NAD+ oxidoreductase, EC 1.2.1.3, 1.1.1.70
   H2O + NAD + 2-Propyn-1-al ⇌ 2 H+ + NADH + Propynoate  (cytosol)
   Genes: gnl_DSMZ_unitig_0_quiver_consensus_1266793_1265372 or gnl_DSMZ_unitig_0_quiver_consensus_1271596_1270181 or gnl_DSMZ_unitig_0_quiver_consensus_2336076_2337554 or gnl_DSMZ_unitig_0_quiver_consensus_240730_242166 or gnl_DSMZ_unitig_0_quiver_consensus_2675802_2677316 or gnl_DSMZ_unitig_0_quiver_consensus_3129301_3130752 or gnl_DSMZ_unitig_0_quiver_consensus_3474543_3475964 or gnl_DSMZ_unitig_0_quiver_consensus_3929091_3930542 or gnl_DSMZ_unitig_0_quiver_consensus_398718_397255 or gnl_DSMZ_unitig_0_quiver_consensus_4062040_4060589 or gnl_DSMZ_unitig_0_quiver_consensus_4098407_4096932 or gnl_DSMZ_unitig_0_quiver_consensus_4192410_4190968 or gnl_DSMZ_unitig_0_quiver_consensus_4339104_4340543 or gnl_DSMZ_unitig_0_quiver_consensus_5575875_5574460 or gnl_DSMZ_unitig_0_quiver_consensus_6231957_6233459 or gnl_DSMZ_unitig_0_quiver_consensus_6529508_6530965 or gnl_DSMZ_unitig_0_quiver_consensus_6630116_6631471 or gnl_DSMZ_unitig_0_quiver_consensus_6859512_6858040

14. D-Glucuronolactone:NAD+ oxidoreductase, EC 1.2.1.3, 1.1.1.70
   2 H2O + NAD + Glucurone → 3 H+ + NADH + D-Glucarate  (cytosol)
   Genes: gnl_DSMZ_unitig_0_quiver_consensus_1266793_1265372 or gnl_DSMZ_unitig_0_quiver_consensus_1271596_1270181 or gnl_DSMZ_unitig_0_quiver_consensus_2336076_2337554 or gnl_DSMZ_unitig_0_quiver_consensus_240730_242166 or gnl_DSMZ_unitig_0_quiver_consensus_2675802_2677316 or gnl_DSMZ_unitig_0_quiver_consensus_3129301_3130752 or gnl_DSMZ_unitig_0_quiver_consensus_3474543_3475964 or gnl_DSMZ_unitig_0_quiver_consensus_3929091_3930542 or gnl_DSMZ_unitig_0_quiver_consensus_398718_397255 or gnl_DSMZ_unitig_0_quiver_consensus_4062040_4060589 or gnl_DSMZ_unitig_0_quiver_consensus_4098407_4096932 or gnl_DSMZ_unitig_0_quiver_consensus_4192410_4190968 or gnl_DSMZ_unitig_0_quiver_consensus_4339104_4340543 or gnl_DSMZ_unitig_0_quiver_consensus_5575875_5574460 or gnl_DSMZ_unitig_0_quiver_consensus_6231957_6233459 or gnl_DSMZ_unitig_0_quiver_consensus_6529508_6530965 or gnl_DSMZ_unitig_0_quiver_consensus_6630116_6631471 or gnl_DSMZ_unitig_0_quiver_consensus_6859512_6858040

15. primary-amine oxidase, EC 1.4.3.22
   H2O + O2 + 1,3-Propanediamine → H2O2 + NH3 + 3-Aminopropanal  (cytosol)

16. 4-Trimethylammoniobutanal:NAD+ 1-oxidoreductase, EC 1.2.1.47
   H2O + NAD + 4-Trimethylammoniobutanal ⇌ 2 H+ + NADH + gamma-butyrobetaine  (cytosol)
   Genes: gnl_DSMZ_unitig_0_quiver_consensus_1266793_1265372 or gnl_DSMZ_unitig_0_quiver_consensus_1271599_1270178 or gnl_DSMZ_unitig_0_quiver_consensus_2336076_2337554 or gnl_DSMZ_unitig_0_quiver_consensus_240730_242166 or gnl_DSMZ_unitig_0_quiver_consensus_2675802_2677316 or gnl_DSMZ_unitig_0_quiver_consensus_3129301_3130752 or gnl_DSMZ_unitig_0_quiver_consensus_3474543_3475964 or gnl_DSMZ_unitig_0_quiver_consensus_3929091_3930542 or gnl_DSMZ_unitig_0_quiver_consensus_398703_397282 or gnl_DSMZ_unitig_0_quiver_consensus_4062040_4060589 or gnl_DSMZ_unitig_0_quiver_consensus_4098407_4096932 or gnl_DSMZ_unitig_0_quiver_consensus_4192410_4190968 or gnl_DSMZ_unitig_0_quiver_consensus_4339101_4340543 or gnl_DSMZ_unitig_0_quiver_consensus_4456539_4457882 or gnl_DSMZ_unitig_0_quiver_consensus_5575875_5574460 or gnl_DSMZ_unitig_0_quiver_consensus_5932829_5931387 or gnl_DSMZ_unitig_0_quiver_consensus_6231957_6233459 or gnl_DSMZ_unitig_0_quiver_consensus_6529508_6530965 or gnl_DSMZ_unitig_0_quiver_consensus_6630116_6631471 or gnl_DSMZ_unitig_0_quiver_consensus_6859512_6858040 or gnl_DSMZ_unitig_0_quiver_consensus_839521_840966

17. 3,4-Dihydroxyphenylacetaldehyde:NAD+ oxidoreductase, EC 1.2.1.5
   H2O + NAD + Protocatechuatealdehyde ⇌ 2 H+ + NADH + Homoprotocatechuate  (cytosol)
   Genes: gnl_DSMZ_unitig_0_quiver_consensus_1266850_1265372 or gnl_DSMZ_unitig_0_quiver_consensus_1271596_1270181 or gnl_DSMZ_unitig_0_quiver_consensus_2336076_2337554 or gnl_DSMZ_unitig_0_quiver_consensus_240730_242166 or gnl_DSMZ_unitig_0_quiver_consensus_2675802_2677316 or gnl_DSMZ_unitig_0_quiver_consensus_3129301_3130752 or gnl_DSMZ_unitig_0_quiver_consensus_3474489_3475952 or gnl_DSMZ_unitig_0_quiver_consensus_3929091_3930542 or gnl_DSMZ_unitig_0_quiver_consensus_398703_397282 or gnl_DSMZ_unitig_0_quiver_consensus_4062040_4060589 or gnl_DSMZ_unitig_0_quiver_consensus_4098407_4096932 or gnl_DSMZ_unitig_0_quiver_consensus_4192410_4190962 or gnl_DSMZ_unitig_0_quiver_consensus_4339104_4340543 or gnl_DSMZ_unitig_0_quiver_consensus_5575875_5574460 or gnl_DSMZ_unitig_0_quiver_consensus_5932829_5931387 or gnl_DSMZ_unitig_0_quiver_consensus_6231957_6233459 or gnl_DSMZ_unitig_0_quiver_consensus_6529499_6530944 or gnl_DSMZ_unitig_0_quiver_consensus_6630116_6631471 or gnl_DSMZ_unitig_0_quiver_consensus_6859512_6858040

18. (S)-Methylmalonate semialdehyde:NAD+ oxidoreductase, EC 1.2.1.3, 1.1.1.70
   H2O + NAD + 3-Oxo-2-methylpropanoate ⇌ 2 H+ + NADH + Methylmalonate  (cytosol)
   Genes: gnl_DSMZ_unitig_0_quiver_consensus_1266793_1265372 or gnl_DSMZ_unitig_0_quiver_consensus_1271596_1270181 or gnl_DSMZ_unitig_0_quiver_consensus_2336076_2337554 or gnl_DSMZ_unitig_0_quiver_consensus_240730_242166 or gnl_DSMZ_unitig_0_quiver_consensus_2675802_2677316 or gnl_DSMZ_unitig_0_quiver_consensus_3129301_3130752 or gnl_DSMZ_unitig_0_quiver_consensus_3474543_3475964 or gnl_DSMZ_unitig_0_quiver_consensus_3929091_3930542 or gnl_DSMZ_unitig_0_quiver_consensus_398718_397255 or gnl_DSMZ_unitig_0_quiver_consensus_4062040_4060589 or gnl_DSMZ_unitig_0_quiver_consensus_4098407_4096932 or gnl_DSMZ_unitig_0_quiver_consensus_4192410_4190968 or gnl_DSMZ_unitig_0_quiver_consensus_4339104_4340543 or gnl_DSMZ_unitig_0_quiver_consensus_5575875_5574460 or gnl_DSMZ_unitig_0_quiver_consensus_6231957_6233459 or gnl_DSMZ_unitig_0_quiver_consensus_6529508_6530965 or gnl_DSMZ_unitig_0_quiver_consensus_6630116_6631471 or gnl_DSMZ_unitig_0_quiver_consensus_6859512_6858040

19. 3alpha,7alpha-Dihydroxy-5beta-cholestan-26-al:NAD+ oxidoreductase, EC 1.2.1.3, 1.1.1.70
   H2O + NAD + 3alpha,7alpha-Dihydroxy-5beta-cholestan-26-al ⇌ 2 H+ + NADH + 3alpha,7alpha-Dihydroxy-5beta-cholestanate  (cytosol)
   Genes: gnl_DSMZ_unitig_0_quiver_consensus_1266793_1265372 or gnl_DSMZ_unitig_0_quiver_consensus_1271596_1270181 or gnl_DSMZ_unitig_0_quiver_consensus_2336076_2337554 or gnl_DSMZ_unitig_0_quiver_consensus_240730_242166 or gnl_DSMZ_unitig_0_quiver_consensus_2675802_2677316 or gnl_DSMZ_unitig_0_quiver_consensus_3129301_3130752 or gnl_DSMZ_unitig_0_quiver_consensus_3474543_3475964 or gnl_DSMZ_unitig_0_quiver_consensus_3929091_3930542 or gnl_DSMZ_unitig_0_quiver_consensus_398718_397255 or gnl_DSMZ_unitig_0_quiver_consensus_4062040_4060589 or gnl_DSMZ_unitig_0_quiver_consensus_4098407_4096932 or gnl_DSMZ_unitig_0_quiver_consensus_4192410_4190968 or gnl_DSMZ_unitig_0_quiver_consensus_4339104_4340543 or gnl_DSMZ_unitig_0_quiver_consensus_5575875_5574460 or gnl_DSMZ_unitig_0_quiver_consensus_6231957_6233459 or gnl_DSMZ_unitig_0_quiver_consensus_6529508_6530965 or gnl_DSMZ_unitig_0_quiver_consensus_6630116_6631471 or gnl_DSMZ_unitig_0_quiver_consensus_6859512_6858040

20. 3,4-Dihydroxymandelaldehyde:NAD+ oxidoreductase, EC 1.2.1.5
   H2O + NAD + 3,4-Dihydroxymandelaldehyde ⇌ 2 H+ + NADH + Dihydroxymandelic acid  (cytosol)
   Genes: gnl_DSMZ_unitig_0_quiver_consensus_1266793_1265372 or gnl_DSMZ_unitig_0_quiver_consensus_1271596_1270181 or gnl_DSMZ_unitig_0_quiver_consensus_2336076_2337554 or gnl_DSMZ_unitig_0_quiver_consensus_240730_242166 or gnl_DSMZ_unitig_0_quiver_consensus_2675802_2677316 or gnl_DSMZ_unitig_0_quiver_consensus_3129301_3130752 or gnl_DSMZ_unitig_0_quiver_consensus_3474489_3475952 or gnl_DSMZ_unitig_0_quiver_consensus_3929091_3930542 or gnl_DSMZ_unitig_0_quiver_consensus_398703_397282 or gnl_DSMZ_unitig_0_quiver_consensus_4062040_4060589 or gnl_DSMZ_unitig_0_quiver_consensus_4098407_4096932 or gnl_DSMZ_unitig_0_quiver_consensus_4192410_4190968 or gnl_DSMZ_unitig_0_quiver_consensus_4339104_4340543 or gnl_DSMZ_unitig_0_quiver_consensus_5575875_5574460 or gnl_DSMZ_unitig_0_quiver_consensus_5932850_5931411 or gnl_DSMZ_unitig_0_quiver_consensus_6231957_6233459 or gnl_DSMZ_unitig_0_quiver_consensus_6529508_6530965 or gnl_DSMZ_unitig_0_quiver_consensus_6630116_6631471 or gnl_DSMZ_unitig_0_quiver_consensus_6859512_6858040

21. 3-Methoxy-4-hydroxyphenylglycolaldehyde:NAD+ oxidoreductase, EC 1.2.1.5
   H2O + NAD + 3-Methoxy-4-hydroxyphenylglycolaldehyde ⇌ 2 H+ + NADH + Vanillylmandelic acid  (cytosol)
   Genes: gnl_DSMZ_unitig_0_quiver_consensus_1266793_1265372 or gnl_DSMZ_unitig_0_quiver_consensus_1271596_1270181 or gnl_DSMZ_unitig_0_quiver_consensus_2336076_2337554 or gnl_DSMZ_unitig_0_quiver_consensus_240730_242166 or gnl_DSMZ_unitig_0_quiver_consensus_2675802_2677316 or gnl_DSMZ_unitig_0_quiver_consensus_3129301_3130752 or gnl_DSMZ_unitig_0_quiver_consensus_3474489_3475952 or gnl_DSMZ_unitig_0_quiver_consensus_3929091_3930542 or gnl_DSMZ_unitig_0_quiver_consensus_398703_397282 or gnl_DSMZ_unitig_0_quiver_consensus_4062040_4060589 or gnl_DSMZ_unitig_0_quiver_consensus_4098407_4096932 or gnl_DSMZ_unitig_0_quiver_consensus_4192410_4190968 or gnl_DSMZ_unitig_0_quiver_consensus_4339104_4340543 or gnl_DSMZ_unitig_0_quiver_consensus_5575875_5574460 or gnl_DSMZ_unitig_0_quiver_consensus_5932850_5931411 or gnl_DSMZ_unitig_0_quiver_consensus_6231957_6233459 or gnl_DSMZ_unitig_0_quiver_consensus_6529508_6530965 or gnl_DSMZ_unitig_0_quiver_consensus_6630116_6631471 or gnl_DSMZ_unitig_0_quiver_consensus_6859512_6858040

22. 5-Hydroxyindoleacetaldehyde:NAD+ oxidoreductase, EC 1.2.1.3, 1.1.1.70
   H2O + NAD + 5-Hydroxyindoleacetaldehyde ⇌ 2 H+ + NADH + 5-Hydroxyindoleacetate  (cytosol)
   Genes: gnl_DSMZ_unitig_0_quiver_consensus_1266793_1265372 or gnl_DSMZ_unitig_0_quiver_consensus_1271596_1270181 or gnl_DSMZ_unitig_0_quiver_consensus_2336076_2337554 or gnl_DSMZ_unitig_0_quiver_consensus_240730_242166 or gnl_DSMZ_unitig_0_quiver_consensus_2675802_2677316 or gnl_DSMZ_unitig_0_quiver_consensus_3129301_3130752 or gnl_DSMZ_unitig_0_quiver_consensus_3474543_3475964 or gnl_DSMZ_unitig_0_quiver_consensus_3929091_3930542 or gnl_DSMZ_unitig_0_quiver_consensus_398718_397255 or gnl_DSMZ_unitig_0_quiver_consensus_4062040_4060589 or gnl_DSMZ_unitig_0_quiver_consensus_4098407_4096932 or gnl_DSMZ_unitig_0_quiver_consensus_4192410_4190968 or gnl_DSMZ_unitig_0_quiver_consensus_4339104_4340543 or gnl_DSMZ_unitig_0_quiver_consensus_5575875_5574460 or gnl_DSMZ_unitig_0_quiver_consensus_6231957_6233459 or gnl_DSMZ_unitig_0_quiver_consensus_6529508_6530965 or gnl_DSMZ_unitig_0_quiver_consensus_6630116_6631471 or gnl_DSMZ_unitig_0_quiver_consensus_6859512_6858040

23. N4-Acetylaminobutanal:NAD+ oxidoreductase, EC 1.2.1.3, 1.1.1.70
   H2O + NAD + N4-Acetylaminobutanal ⇌ 2 H+ + NADH + 4-Acetamidobutanoate  (cytosol)
   Genes: gnl_DSMZ_unitig_0_quiver_consensus_1266793_1265372 or gnl_DSMZ_unitig_0_quiver_consensus_1271596_1270181 or gnl_DSMZ_unitig_0_quiver_consensus_2336076_2337554 or gnl_DSMZ_unitig_0_quiver_consensus_240730_242166 or gnl_DSMZ_unitig_0_quiver_consensus_2675802_2677316 or gnl_DSMZ_unitig_0_quiver_consensus_3129301_3130752 or gnl_DSMZ_unitig_0_quiver_consensus_3474543_3475964 or gnl_DSMZ_unitig_0_quiver_consensus_3929091_3930542 or gnl_DSMZ_unitig_0_quiver_consensus_398718_397255 or gnl_DSMZ_unitig_0_quiver_consensus_4062040_4060589 or gnl_DSMZ_unitig_0_quiver_consensus_4098407_4096932 or gnl_DSMZ_unitig_0_quiver_consensus_4192410_4190968 or gnl_DSMZ_unitig_0_quiver_consensus_4339104_4340543 or gnl_DSMZ_unitig_0_quiver_consensus_5575875_5574460 or gnl_DSMZ_unitig_0_quiver_consensus_6231957_6233459 or gnl_DSMZ_unitig_0_quiver_consensus_6529508_6530965 or gnl_DSMZ_unitig_0_quiver_consensus_6630116_6631471 or gnl_DSMZ_unitig_0_quiver_consensus_6859512_6858040

24. Chloroacetaldehyde:NAD+ oxidoreductase, EC 1.2.1.3, 1.1.1.70
   H2O + NAD + 2-Chloroethanal ⇌ 2 H+ + NADH + Chloroacetic acid  (cytosol)
   Genes: gnl_DSMZ_unitig_0_quiver_consensus_1266793_1265372 or gnl_DSMZ_unitig_0_quiver_consensus_1271596_1270181 or gnl_DSMZ_unitig_0_quiver_consensus_2336076_2337554 or gnl_DSMZ_unitig_0_quiver_consensus_240730_242166 or gnl_DSMZ_unitig_0_quiver_consensus_2675802_2677316 or gnl_DSMZ_unitig_0_quiver_consensus_3129301_3130752 or gnl_DSMZ_unitig_0_quiver_consensus_3474543_3475964 or gnl_DSMZ_unitig_0_quiver_consensus_3929091_3930542 or gnl_DSMZ_unitig_0_quiver_consensus_398718_397255 or gnl_DSMZ_unitig_0_quiver_consensus_4062040_4060589 or gnl_DSMZ_unitig_0_quiver_consensus_4098407_4096932 or gnl_DSMZ_unitig_0_quiver_consensus_4192410_4190968 or gnl_DSMZ_unitig_0_quiver_consensus_4339104_4340543 or gnl_DSMZ_unitig_0_quiver_consensus_5575875_5574460 or gnl_DSMZ_unitig_0_quiver_consensus_6231957_6233459 or gnl_DSMZ_unitig_0_quiver_consensus_6529508_6530965 or gnl_DSMZ_unitig_0_quiver_consensus_6630116_6631471 or gnl_DSMZ_unitig_0_quiver_consensus_6859512_6858040

25. rxn03639, EC 1.4.3.22
   H2O + O2 + N-Methylputrescine → H2O2 + NH3 + 4-Methylaminobutanal  (cytosol)

26. Aldehyde:NAD+ oxidoreductase, EC 1.2.1.3, 1.1.1.70
   H2O + NAD + Perillaldehyde ⇌ 2 H+ + NADH + Perillic acid  (cytosol)
   Genes: gnl_DSMZ_unitig_0_quiver_consensus_1266793_1265372 or gnl_DSMZ_unitig_0_quiver_consensus_1271596_1270181 or gnl_DSMZ_unitig_0_quiver_consensus_2336076_2337554 or gnl_DSMZ_unitig_0_quiver_consensus_240730_242166 or gnl_DSMZ_unitig_0_quiver_consensus_2675802_2677316 or gnl_DSMZ_unitig_0_quiver_consensus_3129301_3130752 or gnl_DSMZ_unitig_0_quiver_consensus_3474543_3475964 or gnl_DSMZ_unitig_0_quiver_consensus_3929091_3930542 or gnl_DSMZ_unitig_0_quiver_consensus_398718_397255 or gnl_DSMZ_unitig_0_quiver_consensus_4062040_4060589 or gnl_DSMZ_unitig_0_quiver_consensus_4098407_4096932 or gnl_DSMZ_unitig_0_quiver_consensus_4192410_4190968 or gnl_DSMZ_unitig_0_quiver_consensus_4339104_4340543 or gnl_DSMZ_unitig_0_quiver_consensus_5575875_5574460 or gnl_DSMZ_unitig_0_quiver_consensus_6231957_6233459 or gnl_DSMZ_unitig_0_quiver_consensus_6529508_6530965 or gnl_DSMZ_unitig_0_quiver_consensus_6630116_6631471 or gnl_DSMZ_unitig_0_quiver_consensus_6859512_6858040

27. 1-octanal dehydrogenase (NAD+), EC 1.2.1.3, 1.1.1.70
   H2O + NAD + octanal ⇌ 2 H+ + NADH + octanoate  (cytosol)
   Genes: gnl_DSMZ_unitig_0_quiver_consensus_1266793_1265372 or gnl_DSMZ_unitig_0_quiver_consensus_1271596_1270181 or gnl_DSMZ_unitig_0_quiver_consensus_2336076_2337554 or gnl_DSMZ_unitig_0_quiver_consensus_240730_242166 or gnl_DSMZ_unitig_0_quiver_consensus_2675802_2677316 or gnl_DSMZ_unitig_0_quiver_consensus_3129301_3130752 or gnl_DSMZ_unitig_0_quiver_consensus_3474543_3475964 or gnl_DSMZ_unitig_0_quiver_consensus_3929091_3930542 or gnl_DSMZ_unitig_0_quiver_consensus_398718_397255 or gnl_DSMZ_unitig_0_quiver_consensus_4062040_4060589 or gnl_DSMZ_unitig_0_quiver_consensus_4098407_4096932 or gnl_DSMZ_unitig_0_quiver_consensus_4192410_4190968 or gnl_DSMZ_unitig_0_quiver_consensus_4339104_4340543 or gnl_DSMZ_unitig_0_quiver_consensus_5575875_5574460 or gnl_DSMZ_unitig_0_quiver_consensus_6231957_6233459 or gnl_DSMZ_unitig_0_quiver_consensus_6529508_6530965 or gnl_DSMZ_unitig_0_quiver_consensus_6630116_6631471 or gnl_DSMZ_unitig_0_quiver_consensus_6859512_6858040

28. fatty aldehyde dehydrogenase, EC 1.2.1.3, 1.1.1.70
   H2O + NAD + 1-Octanal ⇌ 2 H+ + NADH + octanoate  (cytosol)
   Genes: gnl_DSMZ_unitig_0_quiver_consensus_1266793_1265372 or gnl_DSMZ_unitig_0_quiver_consensus_1271596_1270181 or gnl_DSMZ_unitig_0_quiver_consensus_2336076_2337554 or gnl_DSMZ_unitig_0_quiver_consensus_240730_242166 or gnl_DSMZ_unitig_0_quiver_consensus_2675802_2677316 or gnl_DSMZ_unitig_0_quiver_consensus_3129301_3130752 or gnl_DSMZ_unitig_0_quiver_consensus_3474543_3475964 or gnl_DSMZ_unitig_0_quiver_consensus_3929091_3930542 or gnl_DSMZ_unitig_0_quiver_consensus_398718_397255 or gnl_DSMZ_unitig_0_quiver_consensus_4062040_4060589 or gnl_DSMZ_unitig_0_quiver_consensus_4098407_4096932 or gnl_DSMZ_unitig_0_quiver_consensus_4192410_4190968 or gnl_DSMZ_unitig_0_quiver_consensus_4339104_4340543 or gnl_DSMZ_unitig_0_quiver_consensus_5575875_5574460 or gnl_DSMZ_unitig_0_quiver_consensus_6231957_6233459 or gnl_DSMZ_unitig_0_quiver_consensus_6529508_6530965 or gnl_DSMZ_unitig_0_quiver_consensus_6630116_6631471 or gnl_DSMZ_unitig_0_quiver_consensus_6859512_6858040

29. 3-Butyn-1-al:NAD+ oxidoreductase, EC 1.2.1.3, 1.1.1.70
   H2O + NAD + 3-Butyn-1-al ⇌ 2 H+ + NADH + 3-Butynoate  (cytosol)
   Genes: gnl_DSMZ_unitig_0_quiver_consensus_1266793_1265372 or gnl_DSMZ_unitig_0_quiver_consensus_1271596_1270181 or gnl_DSMZ_unitig_0_quiver_consensus_2336076_2337554 or gnl_DSMZ_unitig_0_quiver_consensus_240730_242166 or gnl_DSMZ_unitig_0_quiver_consensus_2675802_2677316 or gnl_DSMZ_unitig_0_quiver_consensus_3129301_3130752 or gnl_DSMZ_unitig_0_quiver_consensus_3474543_3475964 or gnl_DSMZ_unitig_0_quiver_consensus_3929091_3930542 or gnl_DSMZ_unitig_0_quiver_consensus_398718_397255 or gnl_DSMZ_unitig_0_quiver_consensus_4062040_4060589 or gnl_DSMZ_unitig_0_quiver_consensus_4098407_4096932 or gnl_DSMZ_unitig_0_quiver_consensus_4192410_4190968 or gnl_DSMZ_unitig_0_quiver_consensus_4339104_4340543 or gnl_DSMZ_unitig_0_quiver_consensus_5575875_5574460 or gnl_DSMZ_unitig_0_quiver_consensus_6231957_6233459 or gnl_DSMZ_unitig_0_quiver_consensus_6529508_6530965 or gnl_DSMZ_unitig_0_quiver_consensus_6630116_6631471 or gnl_DSMZ_unitig_0_quiver_consensus_6859512_6858040